One subsystem of Anoxybacillus_SEED_model (itsamit/GCM), a genome-scale metabolic model of an organism or community that the file does not name: 9 reactions and 12 genes.
The model file names no subsystems; reactions are grouped by the subsystem or pathway that their identifiers have in BiGG, VMH, KEGG or MetaCyc, so a group may be only a fragment of its pathway.

- H2O + Glycerophosphocholine => H+ + Glycerol-3-phosphate + Choline in the cytosol_0. sn-Glycero-3-phosphocholine glycerophosphohydrolase (EC 3.1.4.2, 3.1.4.46), encoded by fig|6666666.1000596.peg.2331 or fig|6666666.1000596.peg.2105 or fig|6666666.1000596.peg.1589 or fig|6666666.1000596.peg.3762.
- NADP + Glycerol-3-phosphate <=> NADPH + H+ + Glycerone-phosphate in the cytosol_0. sn-Glycerol-3-phosphate:NADP+ 2-oxidoreductase (EC 1.1.1.94), encoded by fig|6666666.1000596.peg.1703 or fig|6666666.1000596.peg.1703.
- NAD + Glycerol-3-phosphate <=> NADH + H+ + Glycerone-phosphate in the cytosol_0. sn-Glycerol-3-phosphate:NAD+ 2-oxidoreductase (EC 1.1.1.8, 1.1.1.94), encoded by fig|6666666.1000596.peg.1703 or fig|6666666.1000596.peg.1703.
- FAD + H+ + Glycerol-3-phosphate <=> Glycerone-phosphate + FADH2 in the cytosol_0. sn-Glycerol-3-phosphate:(acceptor) 2-oxidoreductase (EC 1.1.5.3, 1.1.99.5), encoded by fig|6666666.1000596.peg.157.
- Glycerol-3-phosphate + CTP => PPi + CDPglycerol in the cytosol_0. CTP:sn-glycerol-3-phosphate cytidylyltransferase (EC 2.7.7.39), encoded by unknown gene.
- Sterol + Lecithin <=> 2-Lysolecithin + Steryl ester in the cytosol_0. Phosphatidylcholine:sterol O-acyltransferase (EC 2.3.1.43), encoded by fig|6666666.1000596.peg.3965.
- CTP + Phosphoethanolamine <=> PPi + CDPethanolamine in the cytosol_0. CTP:ethanolamine-phosphate cytidylyltransferase (EC 2.7.7.14), encoded by fig|6666666.1000596.peg.2213 or fig|6666666.1000596.peg.1434.
- H2O + Glycerophosphoethanolamine => H+ + Glycerol-3-phosphate + Aminoethanol in the cytosol_0. sn-Glycero-3-phosphoethanolamine glycerophosphohydrolase (EC 3.1.4.2, 3.1.4.46), encoded by fig|6666666.1000596.peg.2331 or fig|6666666.1000596.peg.2105 or fig|6666666.1000596.peg.3762 or fig|6666666.1000596.peg.1589.
- Aminoethanol => NH3 + Acetaldehyde in the cytosol_0. ethanolamine ammonia lyase acetaldehyde forming (EC 4.3.1.7), encoded by fig|6666666.1000596.peg.1162 or fig|6666666.1000596.peg.1163 or fig|6666666.1000596.peg.4445.

Subsystem: Glycerophospholipid metabolism